Galactose metabolism - Mycobacterium tuberculosis KZN 605
KEGG pathway mtz00052
Organism: Mycobacterium tuberculosis KZN 605 (Prokaryotes > Bacteria > Actinomycetota > Mycobacterium)
Derived from the reference map by orthology, which does not show that the pathway is active here.
Class: Metabolism > Carbohydrate metabolism

UDP-Gal biosynthesis, Gal => UDP-Gal (module M00554, complete in this genome):
1. alpha-D-Galactose => alpha-D-Galactose 1-phosphate. ATP + alpha-D-Galactose <=> ADP + alpha-D-Galactose 1-phosphate (R01092, EC 2.7.1.6). Catalysed by galactokinase: TBXG_000622.
2. alpha-D-Galactose 1-phosphate <=> UDP-alpha-D-galactose. UDP-glucose + alpha-D-Galactose 1-phosphate <=> D-Glucose 1-phosphate + UDP-alpha-D-galactose (R00955, EC 2.7.7.12). Catalysed by UDPglucose--hexose-1-phosphate uridylyltransferase: TBXG_000621.

UDP-Galf biosynthesis, UDP-Glc => UDP-Galf (module M01004, complete in this genome):
1. UDP-glucose <=> UDP-alpha-D-galactose (R00291, EC 5.1.3.2). Catalysed by UDP-glucose 4-epimerase: TBXG_000505, TBXG_003643, TBXG_003487.
2. UDP-alpha-D-galactose <=> UDP-alpha-D-galactofuranose (R00505, EC 5.4.99.9). Catalysed by UDP-galactopyranose mutase: TBXG_003826.

Further reactions:
* D-Tagatose 6-phosphate <=> D-Tagatose 1,6-bisphosphate. D-Tagatose 6-phosphate + ATP <=> D-Tagatose 1,6-bisphosphate + ADP (R03236, EC 2.7.1.11). Catalysed by 6-phosphofructokinase 2: TBXG_001937; ATP-dependent phosphofructokinase / diphosphate-dependent phosphofructokinase: TBXG_000950.
* D-Tagatose 6-phosphate <=> D-Tagatose 1,6-bisphosphate. CTP + D-Tagatose 6-phosphate <=> CDP + D-Tagatose 1,6-bisphosphate (R03237, EC 2.7.1.11). Catalysed by 6-phosphofructokinase 2: TBXG_001937.
* D-Tagatose 6-phosphate <=> D-Tagatose 1,6-bisphosphate. UTP + D-Tagatose 6-phosphate <=> UDP + D-Tagatose 1,6-bisphosphate (R03238, EC 2.7.1.11). Catalysed by 6-phosphofructokinase 2: TBXG_001937.
* D-Tagatose 6-phosphate <=> D-Tagatose 1,6-bisphosphate. ITP + D-Tagatose 6-phosphate <=> IDP + D-Tagatose 1,6-bisphosphate (R03239, EC 2.7.1.11). Catalysed by 6-phosphofructokinase 2: TBXG_001937.
* alpha-D-Glucose <=> alpha-D-Glucose 6-phosphate. ATP + alpha-D-Glucose <=> ADP + alpha-D-Glucose 6-phosphate (R01786, EC 2.7.1.2). Catalysed by glucokinase: TBXG_000654.
* Sucrose => D-Glucose + D-Fructose. Sucrose + H2O <=> D-Fructose + D-Glucose (R00801, EC 3.2.1.20). Catalysed by alpha-glucosidase: TBXG_001488.
* D-Glucose 1-phosphate <=> UDP-glucose. UTP + D-Glucose 1-phosphate <=> Diphosphate + UDP-glucose (R00289, EC 2.7.7.9). Catalysed by UTP--glucose-1-phosphate uridylyltransferase: TBXG_002975.
* D-Glucose 1-phosphate <=> alpha-D-Glucose 6-phosphate (R00959, EC 5.4.2.2). Catalysed by phosphoglucomutase: TBXG_000891.

Modules complete in this genome:
* UDP-Gal biosynthesis, Gal => UDP-Gal (M00554)
* UDP-Galf biosynthesis, UDP-Glc => UDP-Galf (M01004)
